Geraniol degradation in Streptococcus agalactiae MRI Z1 211
Subsystem of AGORA2 Streptococcus agalactiae MRI Z1 211, a genome-scale metabolic model of Streptococcus agalactiae MRI Z1 211, version 2.01. It holds 3 reactions and 5 genes.

- H2O + NAD+ + trans-Citral <-> Geranic acid + 2 H+ + NADH in the cytosol. geranial:NAD+ oxidoreductase, encoded by SAG0159_RS115670 or WP_000542448.1.
- 3-Hydroxy-5-methylhex-4-enoyl-CoA + NAD+ <-> 5-Methyl-3-oxo-4-hexenoyl-CoA + H+ + NADH in the cytosol. 3-hydroxy-5-methylhex-4-enoyl-CoA:NAD+ oxidoreductase, encoded by SAG0159_RS113080.
- 3-Hydroxy-3-(4-methylpent-3-en-1-yl)glutaryl-CoA <-> 7-Methyl-3-oxo-6-octenoyl-CoA + Acetate in the cytosol. 3-hydroxy-3-(4-methylpent-3-en-1-yl)glutaryl-CoA acetate-lyase, encoded by WP_000654092.1 or SAG0159_RS114780.